Reactions with no subsystem in Ligilactobacillus acidipiscis (part 1 of 2)
Subsystem of Lactobacillus acidipiscis strain JCM 10692 (Tjmoutinho/Lactobacillus), a genome-scale metabolic model of Ligilactobacillus acidipiscis. It holds 258 reactions and 207 genes.

1. N-Acyl-L-aspartate amidohydrolase, EC 3.5.1.15
   H2O + N-Acyl-L-aspartate <-> L-Aspartate + Carboxylic acid  (cytosol)
   Genes: 89059_._4_._peg_._1379

2. aminopeptidase, EC 3.4.13.18
   H2O + gly-asp-L <-> Glycine + L-Aspartate  (cytosol)
   Genes: (89059_._4_._peg_._2734 or 89059_._4_._peg_._586) or (89059_._4_._peg_._2334 or 89059_._4_._peg_._2335)

3. Gly-Phe aminopeptidase, EC 3.4.11.2
   H2O + Gly-Phe <-> Glycine + L-Phenylalanine  (cytosol)
   Genes: (89059_._4_._peg_._2734 or 89059_._4_._peg_._586) or (89059_._4_._peg_._2334 or 89059_._4_._peg_._2335)

4. aminopeptidase, EC 3.4.13.18
   H2O + L-alanylglycine <-> Glycine + L-Alanine  (cytosol)
   Genes: (89059_._4_._peg_._2734 or 89059_._4_._peg_._586) or (89059_._4_._peg_._2334 or 89059_._4_._peg_._2335)

5. Gly-Try aminopeptidase, EC 3.4.11.2
   H2O + Gly-Tyr <-> Glycine + L-Tyrosine  (cytosol)
   Genes: (89059_._4_._peg_._2734 or 89059_._4_._peg_._586) or (89059_._4_._peg_._2334 or 89059_._4_._peg_._2335)

6. aminopeptidase, EC 3.4.13.18
   H2O + Gly-Gln <-> Glycine + L-Glutamine  (cytosol)
   Genes: (89059_._4_._peg_._2734 or 89059_._4_._peg_._586) or (89059_._4_._peg_._2334 or 89059_._4_._peg_._2335)

7. Gly-Cys aminopeptidase, EC 3.4.11.2
   H2O + Gly-Cys <-> Glycine + L-Cysteine  (cytosol)
   Genes: (89059_._4_._peg_._2734 or 89059_._4_._peg_._586) or (89059_._4_._peg_._2334 or 89059_._4_._peg_._2335)

8. methionyl aminopeptidase
   H2O + gly-glu-L <-> L-Glutamate + Glycine  (cytosol)
   Genes: (89059_._4_._peg_._2734 or 89059_._4_._peg_._586) or (89059_._4_._peg_._2334 or 89059_._4_._peg_._2335)

9. 10-Formyltetrahydrofolate:L-glutamate ligase (ADP-forming), EC 6.3.2.12, 6.3.2.17
   ATP + L-Glutamate + 10-Formyltetrahydrofolate -> ADP + Phosphate + H+ + 10-Formyl-THF-L-glutamate  (cytosol)
   Genes: 89059_._4_._peg_._1674 and 89059_._4_._peg_._1674

10. methionyl aminopeptidase
   H2O + ala-L-glu-L <-> L-Glutamate + L-Alanine  (cytosol)
   Genes: (89059_._4_._peg_._2734 or 89059_._4_._peg_._586) or (89059_._4_._peg_._2334 or 89059_._4_._peg_._2335)

11. 4-Hydroxy-L-glutamate:2-oxoglutarate aminotransferase, EC 2.6.1.23
   2-Oxoglutarate + 4-Hydroxy-L-glutamate <-> L-Glutamate + 4-Hydroxy-2-oxoglutarate  (cytosol)
   Genes: 89059_._4_._peg_._210 or 89059_._4_._peg_._2300 or 89059_._4_._peg_._727

12. ATP:L-glutamate 1-phosphotransferase, EC 2.7.2.13
   ATP + L-Glutamate + H+ <-> ADP + L-Glutamyl 1-phosphate  (cytosol)
   Genes: 89059_._4_._peg_._1339

13. GramPositiveBiomass auto biomass
   41.2914 ATP + 0.00793966 NAD + 0.00793966 NADP + 0.00793966 CoA + 0.00793966 FAD + 0.00793966 Pyridoxal phosphate + 0.00793966 S-Adenosyl-L-methionine + 0.261005 L-Glutamate + 0.00793966 Heme + 0.00793966 Mn2+ + 0.409331 Glycine + 0.00793966 Zn2+ + 0.267561 L-Alanine + 0.0424026 GTP + 0.323695 L-Lysine + 0.148326 L-Aspartate + 0.00793966 GSH + 0.00793966 Sulfate + 0.193398 L-Arginine + 0.0261242 CTP + 0.261005 L-Glutamine + 0.216753 L-Serine + 0.00793966 TPP + 0.00793966 Cu2+ + 0.113498 L-Methionine + 0.0282247 UTP + 0.00793966 Ca2+ + 0.0544956 L-Tryptophan + 0.176189 L-Phenylalanine + 41.257 H+ + 0.11104 L-Tyrosine + 0.056954 L-Cysteine + 0.00793966 Tetrahydrofolate + 0.00793966 Cl- + 0.34746 L-Leucine + 0.0163731 dATP + 0.00793966 Putrescine + 0.0819482 L-Histidine + 0.161028 L-Proline + 0.148326 L-Asparagine + 0.00793966 Co2+ + 0.307716 L-Valine + 0.186842 L-Threonine + 0.00793966 Calomide + 0.00793966 10-Formyltetrahydrofolate + 0.00793966 K+ + 0.00793966 Riboflavin + 0.0105033 dGTP + 0.00793966 Mg + 0.00793966 Spermidine + 0.270429 L-Isoleucine + 0.00793966 5-Methyltetrahydrofolate + 0.0105033 dCTP + 0.0163731 TTP + 0.00793966 Siroheme + 0.00180606 Bactoprenyl diphosphate + 0.00793966 Fe2+ + 0.00793966 fe3 + 0.00180606 tcam + 0.00793966 ACP + 0.00793966 2-Demethylmenaquinone 8 + 0.00793966 Menaquinone 8 + 0.00858713 phosphatidylethanolamine dioctadecanoyl + 0.00858713 Phosphatidylglycerol dioctadecanoyl + 0.00793966 Ubiquinone-8 + 0.00180606 Peptidoglycan polymer (n subunits) + 0.00180606 glycerol teichoic acid (n=45), linked, unsubstituted + 0.00180606 glycerol teichoic acid (n=45), linked, D-ala substituted + 0.00180606 glycerol teichoic acid (n=45), linked, glucose substituted + 0.00858713 Diisoheptadecanoylphosphatidylethanolamine + 0.00858713 Dianteisoheptadecanoylphosphatidylethanolamine + 0.00858713 Diisoheptadecanoylphosphatidylglycerol + 0.00858713 Dianteisoheptadecanoylphosphatidylglycerol + 0.00180606 Stearoyllipoteichoic acid (n=24), linked, unsubstituted + 0.00180606 Isoheptadecanoyllipoteichoic acid (n=24), linked, unsubstituted + 0.00180606 Anteisoheptadecanoyllipoteichoic acid (n=24), linked, unsubstituted + 0.00180606 Stearoyllipoteichoic acid (n=24), linked, glucose substituted + 0.00180606 Isoheptadecanoyllipoteichoic acid (n=24), linked, glucose substituted + 0.00180606 Anteisoheptadecanoyllipoteichoic acid (n=24), linked, glucose substituted + 0.00180606 Stearoyllipoteichoic acid (n=24), linked, N-acetyl-D-glucosamine + 0.00180606 Isoheptadecanoyllipoteichoic acid (n=24), linked, N-acetyl-D-glucosamine + 0.00180606 Anteisoheptadecanoyllipoteichoic acid (n=24), linked, N-acetyl-D-glucosamine + 0.00180606 Stearoyllipoteichoic acid (n=24), linked, D-alanine substituted + 0.00180606 Isoheptadecanoyllipoteichoic acid (n=24), linked, D-alanine substituted + 0.00180606 Anteisoheptadecanoyllipoteichoic acid (n=24), linked, D-alanine substituted + 0.00858713 Stearoylcardiolipin (B. subtilis) + 0.00858713 Isoheptadecanoylcardiolipin (B. subtilis) + 0.00858713 Anteisoheptadecanoylcardiolipin (B. subtilis) + Protein biosynthesis + DNA replication + RNA transcription -> 45.354 H2O + 41.257 ADP + 41.2491 Phosphate + 0.184899 PPi + 0.00793966 Dimethylbenzimidazole + 0.00793966 Cobinamide + Biomass + 0.00793966 apo-ACP + 0.00722423 Peptidoglycan polymer (n-1 subunits)  (cytosol)

14. Teichoic acid (glucose substituted) export, EC 3.6.3.40
   Prenol-45n teichoic acid-glucose substituted + Peptidoglycan polymer (n-1 subunits) <-> H+ + Undecaprenylphosphate + glycerol teichoic acid (n=45), linked, glucose substituted  (cytosol)
   Genes: 89059_._4_._peg_._1060 and 89059_._4_._peg_._1804

15. Teichoic acid (unsubstituted) export, EC 3.6.3.40
   Prenol-45n teichoic acid + Peptidoglycan polymer (n-1 subunits) <-> H+ + Undecaprenylphosphate + glycerol teichoic acid (n=45), linked, unsubstituted  (cytosol)
   Genes: 89059_._4_._peg_._1060 and 89059_._4_._peg_._1804

16. Teichoic acid (D-alanine substituted) export, EC 3.6.3.40
   Prenol-45n teichoic acid-alanine substituted + Peptidoglycan polymer (n-1 subunits) <-> H+ + Undecaprenylphosphate + glycerol teichoic acid (n=45), linked, D-ala substituted  (cytosol)
   Genes: 89059_._4_._peg_._1060 and 89059_._4_._peg_._1804

17. Peptidoglycan subunit synthesis
   Undecaprenyl-diphospho-N-acetylmuramoyl--N-acetylglucosamine-L-ala-D-glu-meso-2-6-diaminopimeloyl-D-ala-D-ala + Peptidoglycan polymer (n-1 subunits) <-> Bactoprenyl diphosphate + Peptidoglycan polymer (n subunits)  (cytosol)
   Genes: 89059_._4_._peg_._1882 or 89059_._4_._peg_._422

18. methionyl aminopeptidase
   H2O + ala-L-Thr-L <-> L-Alanine + L-Threonine  (cytosol)
   Genes: (89059_._4_._peg_._2734 or 89059_._4_._peg_._586) or (89059_._4_._peg_._2334 or 89059_._4_._peg_._2335)

19. aminopeptidase, EC 3.4.13.18
   H2O + Ala-Gln <-> L-Alanine + L-Glutamine  (cytosol)
   Genes: (89059_._4_._peg_._2734 or 89059_._4_._peg_._586) or (89059_._4_._peg_._2334 or 89059_._4_._peg_._2335)

20. aminopeptidase, EC 3.4.13.18
   H2O + ala-L-asp-L <-> L-Alanine + L-Aspartate  (cytosol)
   Genes: (89059_._4_._peg_._2734 or 89059_._4_._peg_._586) or (89059_._4_._peg_._2334 or 89059_._4_._peg_._2335)

21. aminopeptidase, EC 3.4.13.18
   H2O + Ala-His <-> L-Alanine + L-Histidine  (cytosol)
   Genes: (89059_._4_._peg_._2734 or 89059_._4_._peg_._586) or (89059_._4_._peg_._2334 or 89059_._4_._peg_._2335)

22. methionyl aminopeptidase
   H2O + H+ + met-L-ala-L <-> L-Alanine + L-Methionine  (cytosol)
   Genes: (89059_._4_._peg_._2734 or 89059_._4_._peg_._586) or (89059_._4_._peg_._2334 or 89059_._4_._peg_._2335)

23. aminopeptidase, EC 3.4.13.18
   H2O + Gly-Met <-> Glycine + L-Methionine  (cytosol)
   Genes: (89059_._4_._peg_._2734 or 89059_._4_._peg_._586) or (89059_._4_._peg_._2334 or 89059_._4_._peg_._2335)

24. Gly-Leu aminopeptidase, EC 3.4.11.2
   H2O + Gly-Leu <-> Glycine + L-Leucine  (cytosol)
   Genes: (89059_._4_._peg_._2734 or 89059_._4_._peg_._586) or (89059_._4_._peg_._2334 or 89059_._4_._peg_._2335)

25. Glycodeoxycholate amidohydrolase, EC 3.5.1.24
   H2O + Glycodeoxycholate <-> Glycine + Deoxycholate  (cytosol)
   Genes: 89059_._4_._peg_._1274 or 89059_._4_._peg_._524

26. methionyl aminopeptidase
   H2O + gly-asn-L <-> Glycine + L-Asparagine  (cytosol)
   Genes: (89059_._4_._peg_._2734 or 89059_._4_._peg_._586) or (89059_._4_._peg_._2334 or 89059_._4_._peg_._2335)

27. Taurodeoxycholate amidohydrolase, EC 3.5.1.24
   H2O + Taurodeoxycholate <-> Taurine + Deoxycholate  (cytosol)
   Genes: 89059_._4_._peg_._1274 or 89059_._4_._peg_._524

28. thiazole phosphate synthesis
   ATP + L-Tyrosine + L-Cysteine + 1-deoxy-D-xylulose5-phosphate -> H2O + CO2 + PPi + AMP + L-Alanine + 2 H+ + 4-Methyl-5--2-phosphoethyl-thiazole + 4-Hydroxy-benzylalcohol  (cytosol)
   Genes: 89059_._4_._peg_._761

29. O-Acylcarnitine acylhydrolase, EC 3.1.1.28
   H2O + O-Acylcarnitine <-> Carboxylic acid + H+ + Carnitine  (cytosol)
   Genes: 89059_._4_._peg_._2255

30. Acyl-CoA hydrolase, EC 3.1.2.18, 3.1.2.19, 3.1.2.20
   H2O + Acyl-CoA <-> CoA + Carboxylic acid + 2 H+  (cytosol)
   Genes: 89059_._4_._peg_._2571

31. (S,S)-Butane-2,3-diol:NAD+ oxidoreductase
   NAD + (S,S)-2,3-Butanediol <-> NADH + H+ + (S)-Acetoin  (cytosol)
   Genes: 89059_._4_._peg_._2030 or 89059_._4_._peg_._2031

32. [Acyl-carrier-protein] acetyltransferase
   CoA + Myristoyl-ACP <-> Myristoyl-CoA + ACP  (cytosol)
   Genes: 89059_._4_._peg_._2888

33. stearyl-ACP:[acyl-carrier-protein] transferase, EC 2.3.1.3
   CoA + H+ + Octodecanoyl-ACP <-> strcoa + ACP  (cytosol)
   Genes: 89059_._4_._peg_._2888

34. 13-methyl-tetra-decanoyl-ACP:[acyl-carrier-protein] transferase, EC 2.3.1.0
   CoA + 2 H+ + 13-methyl-tetra-decanoyl-ACP <-> fa3coa + ACP  (cytosol)
   Genes: 89059_._4_._peg_._2888

35. 2-methylbutanoyl-CoA:[acyl-carrier-protein] transferase, EC 2.3.1.0
   2-Methylbutyryl-CoA + ACP <-> CoA + H+ + 2-methylbutyryl-ACP  (cytosol)
   Genes: 89059_._4_._peg_._2888

36. 4-methyl-3-oxo-hexanoyl-ACP:malonyl-[acyl-carrier-protein] C-acyltransferase (decarboxylating), EC 2.3.1.0
   Malonyl-acyl-carrierprotein- + 2-methylbutyryl-ACP -> CO2 + ACP + 4-methyl-3-oxo-hexanoyl-ACP  (cytosol)
   Genes: (89059_._4_._peg_._2276 or 89059_._4_._peg_._2886) and 89059_._4_._peg_._2891

37. 2-methylpropionyl-CoA:[acyl-carrier-protein] transferase, EC 2.3.1.0
   Isobutyryl-CoA + ACP <-> CoA + H+ + isobutyryl-ACP  (cytosol)
   Genes: 89059_._4_._peg_._2888

38. 2-methylpropionyl-ACP:malonyl-[acyl-carrier-protein] C-acyltransferase (decarboxylating), EC 2.3.1.0
   Malonyl-acyl-carrierprotein- + isobutyryl-ACP -> CO2 + ACP + 4-methyl-3-oxo-pentanoyl-ACP  (cytosol)
   Genes: (89059_._4_._peg_._2276 or 89059_._4_._peg_._2886) and 89059_._4_._peg_._2891

39. 14-methyl-hexa-decanoyl-ACP:[acyl-carrier-protein] transferase, EC 2.3.1.0
   CoA + 2 H+ + 14-methyl-hexa-decanoyl-ACP <-> fa12coa + ACP  (cytosol)
   Genes: 89059_._4_._peg_._2888

40. anteisoheptadecanoyl-1-acylglycerol-3-phosphate O-acyltransferase, EC 2.3.1.51
   fa12coa + 1-anteisoheptadecanoyl-sn-glycerol 3-phosphate -> CoA + H+ + 1,2-dianteisoheptadecanoyl-sn-glycerol 3-phosphate  (cytosol)

41. anteisoheptadecanoyl-phosphatidate cytidylyltransferase, EC 2.7.7.41
   CTP + 1,2-dianteisoheptadecanoyl-sn-glycerol 3-phosphate <-> PPi + H+ + CDP-1,2-dianteisoheptadecanoylglycerol  (cytosol)
   Genes: 89059_._4_._peg_._2214

42. anteisoheptadecanoyl-CDPdiacylglycerol:sn-glycerol-3-phosphate 3-phosphatidyltransferase, EC 2.7.8.5
   Glycerol-3-phosphate + CDP-1,2-dianteisoheptadecanoylglycerol <-> CMP + Dianteisoheptadecanoylphosphatidylglycerophosphate  (cytosol)
   Genes: 89059_._4_._peg_._344

43. anteisoheptadecanoyl-Phosphatidylglycerophosphate phosphohydrolase, EC 3.1.3.27
   H2O + Dianteisoheptadecanoylphosphatidylglycerophosphate -> Phosphate + H+ + Dianteisoheptadecanoylphosphatidylglycerol  (cytosol)

44. anteisoheptadecanoyl-cardiolipin synthase
   2 Dianteisoheptadecanoylphosphatidylglycerol -> Glycerol + Anteisoheptadecanoylcardiolipin (B. subtilis)  (cytosol)

45. Glycerophosphodiester phosphodiesterase (Glycerophosphoglycerol), EC 3.1.4.46
   H2O + Glycerophosphoglycerol <-> H+ + Glycerol-3-phosphate + Glycerol  (cytosol)
   Genes: 89059_._4_._peg_._1405

46. isopentadecanoyl-CDPdiacylglycerol:sn-glycerol-3-phosphate 3-phosphatidyltransferase, EC 2.7.8.5
   Glycerol-3-phosphate + CDP-1,2-diisopentadecanoylglycerol <-> CMP + Diisopentadecanoylphosphatidylglycerophosphate  (cytosol)
   Genes: 89059_._4_._peg_._344

47. anteisopentadecanoyl-CDPdiacylglycerol:sn-glycerol-3-phosphate 3-phosphatidyltransferase, EC 2.7.8.5
   Glycerol-3-phosphate + CDP-1,2-dianteisopentadecanoylglycerol <-> CMP + Dianteisopentadecanoylphosphatidylglycerophosphate  (cytosol)
   Genes: 89059_._4_._peg_._344

48. Phosphatidylglycerol synthase (n-C16:0), EC 2.7.8.5
   Glycerol-3-phosphate + CDP-1,2-dihexadecanoylglycerol <-> CMP + Phosphatidylglycerophosphate dihexadecanoyl  (cytosol)
   Genes: 89059_._4_._peg_._344

49. Phosphatidylglycerol synthase (n-C18:1), EC 2.7.8.5
   Glycerol-3-phosphate + CDP-1,2-dioctadec-11-enoylglycerol <-> CMP + Phosphatidylglycerophosphate dioctadec-11-enoyl  (cytosol)
   Genes: 89059_._4_._peg_._344

50. isohexadecanoyl-CDPdiacylglycerol:sn-glycerol-3-phosphate 3-phosphatidyltransferase, EC 2.7.8.5
   Glycerol-3-phosphate + CDP-1,2-diisohexadecanoylglycerol <-> CMP + Diisohexadecanoylphosphatidylglycerophosphate  (cytosol)
   Genes: 89059_._4_._peg_._344

51. glycerol-3-phosphate dehydrogenase (menaquinone-8), EC 1.1.99.5
   Glycerol-3-phosphate + Menaquinone 8 -> Glycerone-phosphate + Menaquinol 8  (cytosol)
   Genes: 89059_._4_._peg_._180

52. Phosphatidylglycerol synthase (n-C18:0), EC 2.7.8.5
   Glycerol-3-phosphate + CDP-1,2-dioctadecanoylglycerol <-> CMP + Phosphatidylglycerophosphate dioctadecanoyl  (cytosol)
   Genes: 89059_._4_._peg_._344

53. Phosphatidylglycerol synthase (n-C14:1), EC 2.7.8.5
   Glycerol-3-phosphate + CDP-1,2-ditetradec-7-enoylglycerol <-> CMP + Phosphatidylglycerophosphate ditetradec-7-enoyl  (cytosol)
   Genes: 89059_._4_._peg_._344

54. Phosphatidylglycerol synthase (n-C14:0), EC 2.7.8.5
   Glycerol-3-phosphate + CDP-1,2-ditetradecanoylglycerol <-> CMP + Phosphatidylglycerophosphate ditetradecanoyl  (cytosol)
   Genes: 89059_._4_._peg_._344

55. isoheptadecanoyl-CDPdiacylglycerol:sn-glycerol-3-phosphate 3-phosphatidyltransferase, EC 2.7.8.5
   Glycerol-3-phosphate + CDP-1,2-diisoheptadecanoylglycerol <-> CMP + Diisoheptadecanoylphosphatidylglycerophosphate  (cytosol)
   Genes: 89059_._4_._peg_._344

56. isoheptadecanoyl-Phosphatidylglycerophosphate phosphohydrolase, EC 3.1.3.27
   H2O + Diisoheptadecanoylphosphatidylglycerophosphate -> Phosphate + H+ + Diisoheptadecanoylphosphatidylglycerol  (cytosol)

57. isoheptadecanoyl-cardiolipin synthase
   2 Diisoheptadecanoylphosphatidylglycerol -> Glycerol + Isoheptadecanoylcardiolipin (B. subtilis)  (cytosol)

58. isotetradecanoyl-CDPdiacylglycerol:sn-glycerol-3-phosphate 3-phosphatidyltransferase, EC 2.7.8.5
   Glycerol-3-phosphate + CDP-1,2-diisotetradecanoylglycerol <-> CMP + Diisotetradecanoylphosphatidylglycerophosphate  (cytosol)
   Genes: 89059_._4_._peg_._344

59. Phosphatidylglycerol synthase (n-C12:0), EC 2.7.8.5
   Glycerol-3-phosphate + CDP-1,2-didodecanoylglycerol <-> CMP + Phosphatidylglycerophosphate didodecanoyl  (cytosol)
   Genes: 89059_._4_._peg_._344

60. Phosphatidylglycerol synthase (n-C16:1), EC 2.7.8.5
   Glycerol-3-phosphate + CDP-1,2-dihexadec-9-enoylglycerol <-> CMP + Phosphatidylglycerophosphate dihexadec-9-enoyl  (cytosol)
   Genes: 89059_._4_._peg_._344

61. Lysophospholipase L2 (2-acylglycerophosphotidate, n-C18:0), EC 3.1.1.5
   2 H+ + Glycerol-3-phosphate + ocdca -> H2O + 2-octadecanoyl-sn-glycerol 3-phosphate  (cytosol)

62. Phospholipase A1 (phosphatidate, n-C18:0) (periplasm), EC 3.1.1.32
   H+ + ocdca + 2-octadecanoyl-sn-glycerol 3-phosphate -> H2O + 1,2-dioctadecanoyl-sn-glycerol 3-phosphate  (cytosol)

63. CDP-diacylglycerol synthetase (n-C18:0), EC 2.7.7.41
   CTP + 1,2-dioctadecanoyl-sn-glycerol 3-phosphate <-> PPi + H+ + CDP-1,2-dioctadecanoylglycerol  (cytosol)
   Genes: 89059_._4_._peg_._2214

64. Phosphatidylserine syntase (n-C18:0), EC 2.7.8.8
   L-Serine + CDP-1,2-dioctadecanoylglycerol -> CMP + 2 H+ + phosphatidylserine dioctadecanoyl  (cytosol)

65. Phosphatidylserine decarboxylase (n-C18:0), EC 4.1.1.65
   2 H+ + phosphatidylserine dioctadecanoyl -> CO2 + phosphatidylethanolamine dioctadecanoyl  (cytosol)

66. Phosphatidate phosphatase (n-C18:0), EC 3.1.3.4
   H2O + 1,2-dioctadecanoyl-sn-glycerol 3-phosphate -> Phosphate + H+ + 1,2-Diacyl-sn-glycerol dioctadecanoyl  (cytosol)

67. stearoyl-UDP-glucosyltransferase (monoglucosyl)
   UDP-glucose + 1,2-Diacyl-sn-glycerol dioctadecanoyl -> UDP + Monoglucosyl-1,2 distearoylglycerol  (cytosol)

68. stearoyl-UDP-glucosyltransferase (diglucosyl)
   UDP-glucose + Monoglucosyl-1,2 distearoylglycerol -> UDP + Diglucosyl-1,2 distearoylglycerol  (cytosol)

69. stearoyl-lipoteichoic acid synthesis (n=24), linked, unsubstituted, EC 2.7.8.12
   24 CDPglycerol + Diglucosyl-1,2 distearoylglycerol -> 24 CMP + 24 H+ + Stearoyllipoteichoic acid (n=24), linked, unsubstituted  (cytosol)

70. stearoyl-lipoteichoic acid synthesis (n=24), linked, glucose substituted, EC 2.4.1.52
   24 UDP-glucose + Stearoyllipoteichoic acid (n=24), linked, unsubstituted -> 24 UDP + Stearoyllipoteichoic acid (n=24), linked, glucose substituted  (cytosol)

71. stearoyl-lipoteichoic acid synthesis (n=24), linked, N-acetylglucosamine substituted, EC 2.7.8.-
   24 UDP-N-acetylglucosamine + Stearoyllipoteichoic acid (n=24), linked, unsubstituted -> 24 UDP + Stearoyllipoteichoic acid (n=24), linked, N-acetyl-D-glucosamine  (cytosol)

72. stearoyl-lipoteichoic acid synthesis (n=24), unlinked, D-alanine substituted
   24 ATP + 24 D-Alanine + Stearoyllipoteichoic acid (n=24), linked, unsubstituted -> 24 PPi + 24 AMP + 48 H+ + Stearoyllipoteichoic acid (n=24), linked, D-alanine substituted  (cytosol)

73. anteisoheptadecanoyl-glycerol-3-phosphate O-acyltransferase, EC 2.3.1.15
   Glycerol-3-phosphate + fa12coa -> CoA + 1-anteisoheptadecanoyl-sn-glycerol 3-phosphate  (cytosol)

74. isoheptadecanoyl-glycerol-3-phosphate O-acyltransferase, EC 2.3.1.15
   Glycerol-3-phosphate + fa11coa -> CoA + 1-isoheptadecanoyl-sn-glycerol 3-phosphate  (cytosol)

75. isoheptadecanoyl-1-acylglycerol-3-phosphate O-acyltransferase, EC 2.3.1.51
   fa11coa + 1-isoheptadecanoyl-sn-glycerol 3-phosphate -> CoA + H+ + 1,2-diisoheptadecanoyl-sn-glycerol 3-phosphate  (cytosol)

76. isoheptadecanoyl-phosphatidate cytidylyltransferase, EC 2.7.7.41
   CTP + 1,2-diisoheptadecanoyl-sn-glycerol 3-phosphate <-> PPi + H+ + CDP-1,2-diisoheptadecanoylglycerol  (cytosol)
   Genes: 89059_._4_._peg_._2214

77. isoheptadecanoyl-CDPdiacylglycerol-serine O-phosphatidyltransferase, EC 2.7.8.8
   L-Serine + CDP-1,2-diisoheptadecanoylglycerol -> CMP + 2 H+ + Diisoheptadecanoylphosphatidylserine  (cytosol)

78. isoheptadecanoyl-phosphatidylserine decarboxylase, EC 4.1.1.65
   2 H+ + Diisoheptadecanoylphosphatidylserine -> CO2 + Diisoheptadecanoylphosphatidylethanolamine  (cytosol)

79. isoheptadecanoyl-phosphatidic acid phosphatase, EC 3.1.3.4
   H2O + 1,2-diisoheptadecanoyl-sn-glycerol 3-phosphate -> Phosphate + H+ + 1,2-Diisoheptadecanoyl-sn-glycerol  (cytosol)

80. isoheptadecanoyl-UDP-glucosyltransferase (monoglucosyl)
   UDP-glucose + 1,2-Diisoheptadecanoyl-sn-glycerol -> UDP + Monoglucosyl-1,2 diisoheptadecanoylglycerol  (cytosol)

81. isoheptadecanoyl-UDP-glucosyltransferase (diglucosyl)
   UDP-glucose + Monoglucosyl-1,2 diisoheptadecanoylglycerol -> UDP + Diglucosyl-1,2 diisoheptadecanoylglycerol  (cytosol)

82. isoheptadecanoyl-lipoteichoic acid synthesis (n=24), linked, unsubstituted, EC 2.7.8.12
   24 CDPglycerol + Diglucosyl-1,2 diisoheptadecanoylglycerol -> 24 CMP + 24 H+ + Isoheptadecanoyllipoteichoic acid (n=24), linked, unsubstituted  (cytosol)

83. isoheptadecanoyl-lipoteichoic acid synthesis (n=24), linked, N-acetylglucosamine substituted, EC 2.7.8.-
   24 UDP-N-acetylglucosamine + Isoheptadecanoyllipoteichoic acid (n=24), linked, unsubstituted -> 24 UDP + Isoheptadecanoyllipoteichoic acid (n=24), linked, N-acetyl-D-glucosamine  (cytosol)

84. isoheptadecanoyl-lipoteichoic acid synthesis (n=24), unlinked, D-alanine substituted
   24 ATP + 24 D-Alanine + Isoheptadecanoyllipoteichoic acid (n=24), linked, unsubstituted -> 24 PPi + 24 AMP + 48 H+ + Isoheptadecanoyllipoteichoic acid (n=24), linked, D-alanine substituted  (cytosol)

85. isoheptadecanoyl-lipoteichoic acid synthesis (n=24), linked, glucose substituted, EC 2.4.1.52
   24 UDP-glucose + Isoheptadecanoyllipoteichoic acid (n=24), linked, unsubstituted -> 24 UDP + Isoheptadecanoyllipoteichoic acid (n=24), linked, glucose substituted  (cytosol)

86. anteisoheptadecanoyl-CDPdiacylglycerol-serine O-phosphatidyltransferase, EC 2.7.8.8
   L-Serine + CDP-1,2-dianteisoheptadecanoylglycerol -> CMP + 2 H+ + Dianteisoheptadecanoylphosphatidylserine  (cytosol)

87. anteisoheptadecanoyl-phosphatidylserine decarboxylase, EC 4.1.1.65
   2 H+ + Dianteisoheptadecanoylphosphatidylserine -> CO2 + Dianteisoheptadecanoylphosphatidylethanolamine  (cytosol)

88. anteisoheptadecanoyl-phosphatidic acid phosphatase, EC 3.1.3.4
   H2O + 1,2-dianteisoheptadecanoyl-sn-glycerol 3-phosphate -> Phosphate + H+ + 1,2-Dianteisoheptadecanoyl-sn-glycerol  (cytosol)

89. anteisoheptadecanoyl-UDP-glucosyltransferase (monoglucosyl)
   UDP-glucose + 1,2-Dianteisoheptadecanoyl-sn-glycerol -> UDP + Monoglucosyl-1,2 dianteisoheptadecanoylglycerol  (cytosol)

90. anteisoheptadecanoyl-UDP-glucosyltransferase (diglucosyl)
   UDP-glucose + Monoglucosyl-1,2 dianteisoheptadecanoylglycerol -> UDP + Diglucosyl-1,2 dianteisoheptadecanoylglycerol  (cytosol)

91. anteisoheptadecanoyl-lipoteichoic acid synthesis (n=24), linked, unsubstituted, EC 2.7.8.12
   24 CDPglycerol + Diglucosyl-1,2 dianteisoheptadecanoylglycerol -> 24 CMP + 24 H+ + Anteisoheptadecanoyllipoteichoic acid (n=24), linked, unsubstituted  (cytosol)

92. anteisoheptadecanoyl-lipoteichoic acid synthesis (n=24), linked, N-acetylglucosamine substituted, EC 2.7.8.-
   24 UDP-N-acetylglucosamine + Anteisoheptadecanoyllipoteichoic acid (n=24), linked, unsubstituted -> 24 UDP + Anteisoheptadecanoyllipoteichoic acid (n=24), linked, N-acetyl-D-glucosamine  (cytosol)

93. anteisoheptadecanoyl-lipoteichoic acid synthesis (n=24), unlinked, D-alanine substituted
   24 ATP + 24 D-Alanine + Anteisoheptadecanoyllipoteichoic acid (n=24), linked, unsubstituted -> 24 PPi + 24 AMP + 48 H+ + Anteisoheptadecanoyllipoteichoic acid (n=24), linked, D-alanine substituted  (cytosol)

94. anteisoheptadecanoyl-lipoteichoic acid synthesis (n=24), linked, glucose substituted, EC 2.4.1.52
   24 UDP-glucose + Anteisoheptadecanoyllipoteichoic acid (n=24), linked, unsubstituted -> 24 UDP + Anteisoheptadecanoyllipoteichoic acid (n=24), linked, glucose substituted  (cytosol)

95. 12-methyl-tetra-decanoyl-ACP:[acyl-carrier-protein] transferase, EC 2.3.1.0
   CoA + 2 H+ + 12-methyl-tetra-decanoyl-ACP <-> fa4coa + ACP  (cytosol)
   Genes: 89059_._4_._peg_._2888

96. 12-methyl-tridecanoyl-ACP:[acyl-carrier-protein] transferase, EC 2.3.1.0
   CoA + 2 H+ + 12-methyl-tridecanoyl-ACP <-> fa1coa + ACP  (cytosol)
   Genes: 89059_._4_._peg_._2888

97. 15-methyl-hexa-decanoyl-ACP:[acyl-carrier-protein] transferase, EC 2.3.1.0
   CoA + 2 H+ + 15-methyl-hexa-decanoyl-ACP <-> fa11coa + ACP  (cytosol)
   Genes: 89059_._4_._peg_._2888

98. 14-methyl-pentadecanoyl-ACP:[acyl-carrier-protein] transferase, EC 2.3.1.0
   CoA + 2 H+ + 14-methyl-pentadecanoyl-ACP <-> fa6coa + ACP  (cytosol)
   Genes: 89059_._4_._peg_._2888

99. 3-methylbutanoyl-CoA:[acyl-carrier-protein] transferase, EC 2.3.1.0
   Isovaleryl-CoA + ACP <-> CoA + H+ + isovaleryl-ACP  (cytosol)
   Genes: 89059_._4_._peg_._2888

100. 3-methylbutanoyl-ACP:malonyl-[acyl-carrier-protein] C-acyltransferase (decarboxylating), EC 2.3.1.0
   Malonyl-acyl-carrierprotein- + isovaleryl-ACP -> CO2 + ACP + 5-methyl-3-oxo-hexanoyl-ACP  (cytosol)
   Genes: (89059_._4_._peg_._2276 or 89059_._4_._peg_._2886) and 89059_._4_._peg_._2891

101. 5-methyl-3-oxo-hexanoyl-ACP:NADP+ oxidoreductase, EC 1.1.1.0
   NADPH + H+ + 5-methyl-3-oxo-hexanoyl-ACP -> NADP + 5-methyl-3-hydroxy-hexanoyl-ACP  (cytosol)

102. 5-methyl-3-hydroxy-hexanoyl-ACP hydro-lyase, EC 4.2.1.0
   5-methyl-3-hydroxy-hexanoyl-ACP -> H2O + 5-methyl-trans-hex-2-enoyl-ACP  (cytosol)

103. 5-methyl-trans-hex-2-enoyl-ACP:NAD+ oxidoreductase (A-specific), EC 1.3.1.0
   NADH + H+ + 5-methyl-trans-hex-2-enoyl-ACP -> NAD + 5-methyl-hexanoyl-ACP  (cytosol)
   Genes: 89059_._4_._peg_._2897

104. 5-methyl-hexanoyl-ACP:malonyl-[acyl-carrier-protein] C-acyltransferase (decarboxylating), EC 2.3.1.0
   Malonyl-acyl-carrierprotein- + 5-methyl-hexanoyl-ACP -> CO2 + ACP + 7-methyl-3-oxo-octanoyl-ACP  (cytosol)
   Genes: (89059_._4_._peg_._2276 or 89059_._4_._peg_._2886) and 89059_._4_._peg_._2891

105. 7-methyl-3-oxo-octanoyl-ACP:NADP+ oxidoreductase, EC 1.1.1.0
   NADPH + H+ + 7-methyl-3-oxo-octanoyl-ACP -> NADP + 7-methyl-3-hydroxy-octanoyl-ACP  (cytosol)

106. 7-methyl-3-hydroxy-octanoyl-ACP hydro-lyase, EC 4.2.1.0
   7-methyl-3-hydroxy-octanoyl-ACP -> H2O + 7-methyl-trans-oct-2-enoyl-ACP  (cytosol)

107. 7-methyl-trans-oct-2-enoyl-ACP:NAD+ oxidoreductase (A-specific), EC 1.3.1.0
   NADH + H+ + 7-methyl-trans-oct-2-enoyl-ACP -> NAD + 7-methyl-octanoyl-ACP  (cytosol)
   Genes: 89059_._4_._peg_._2897

108. 7-methyl-octanoyl-ACP:malonyl-[acyl-carrier-protein] C-acyltransferase (decarboxylating), EC 2.3.1.0
   Malonyl-acyl-carrierprotein- + 7-methyl-octanoyl-ACP -> CO2 + ACP + 9-methyl-3-oxo-decanoyl-ACP  (cytosol)
   Genes: (89059_._4_._peg_._2276 or 89059_._4_._peg_._2886) and 89059_._4_._peg_._2891

109. 9-methyl-3-oxo-decanoyl-ACP:NADP+ oxidoreductase, EC 1.1.1.0
   NADPH + H+ + 9-methyl-3-oxo-decanoyl-ACP -> NADP + 9-methyl-3-hydroxy-decanoyl-ACP  (cytosol)

110. 9-methyl-3-hydroxy-decanoyl-ACP hydro-lyase, EC 4.2.1.0
   9-methyl-3-hydroxy-decanoyl-ACP -> H2O + 9-methyl-trans-dec-2-enoyl-ACP  (cytosol)

111. 9-methyl-trans-dec-2-enoyl-ACP:NAD+ oxidoreductase (A-specific), EC 1.3.1.0
   NADH + H+ + 9-methyl-trans-dec-2-enoyl-ACP -> NAD + 9-methyl-decanoyl-ACP  (cytosol)
   Genes: 89059_._4_._peg_._2897

112. 9-methyl-decanoyl-ACP:malonyl-[acyl-carrier-protein] C-acyltransferase (decarboxylating), EC 2.3.1.0
   Malonyl-acyl-carrierprotein- + 9-methyl-decanoyl-ACP -> CO2 + ACP + 11-methyl-3-oxo-dodecanoyl-ACP  (cytosol)
   Genes: (89059_._4_._peg_._2276 or 89059_._4_._peg_._2886) and 89059_._4_._peg_._2891

113. 11-methyl-3-oxo-dodecanoyl-ACP:NADP+ oxidoreductase, EC 1.1.1.0
   NADPH + H+ + 11-methyl-3-oxo-dodecanoyl-ACP -> NADP + 11-methyl-3-hydroxy-dodecanoyl-ACP  (cytosol)

114. 11-methyl-3-hydroxy-dodecanoyl-ACP hydro-lyase, EC 4.2.1.0
   11-methyl-3-hydroxy-dodecanoyl-ACP -> H2O + 11-methyl-trans-dodec-2-enoyl-ACP  (cytosol)

115. 11-methyl-trans-dodec-2-enoyl-ACP:NAD+ oxidoreductase (A-specific), EC 1.3.1.0
   NADH + H+ + 11-methyl-trans-dodec-2-enoyl-ACP -> NAD + 11-methyl-dodecanoyl-ACP  (cytosol)
   Genes: 89059_._4_._peg_._2897

116. 11-methyl-dodecanoyl-ACP:malonyl-[acyl-carrier-protein] C-acyltransferase (decarboxylating), EC 2.3.1.0
   Malonyl-acyl-carrierprotein- + 11-methyl-dodecanoyl-ACP -> CO2 + ACP + 13-methyl-3-oxo-tetra-decanoyl-ACP  (cytosol)
   Genes: (89059_._4_._peg_._2276 or 89059_._4_._peg_._2886) and 89059_._4_._peg_._2891

117. 13-methyl-3-oxo-tetra-decanoyl-ACP:NADP+ oxidoreductase, EC 1.1.1.0
   NADPH + H+ + 13-methyl-3-oxo-tetra-decanoyl-ACP -> NADP + 13-methyl-3-hydroxy-tetra-decanoyl-ACP  (cytosol)

118. 13-methyl-3-hydroxy-tetra-decanoyl-ACP hydro-lyase, EC 4.2.1.0
   13-methyl-3-hydroxy-tetra-decanoyl-ACP -> H2O + 13-methyl-trans-tetra-dec-2-enoyl-ACP  (cytosol)

119. 13-methyl-trans-tetra-dec-2-enoyl-ACP:NAD+ oxidoreductase (A-specific), EC 1.3.1.0
   NADH + H+ + 13-methyl-trans-tetra-dec-2-enoyl-ACP -> NAD + 13-methyl-tetra-decanoyl-ACP  (cytosol)
   Genes: 89059_._4_._peg_._2897

120. 13-methyl-tetra-decanoyl-ACP:malonyl-[acyl-carrier-protein] C-acyltransferase (decarboxylating), EC 2.3.1.0
   Malonyl-acyl-carrierprotein- + 13-methyl-tetra-decanoyl-ACP -> CO2 + ACP + 15-methyl-3-oxo-hexa-decanoyl-ACP  (cytosol)
   Genes: (89059_._4_._peg_._2276 or 89059_._4_._peg_._2886) and 89059_._4_._peg_._2891

121. 15-methyl-3-oxo-hexa-decanoyl-ACP:NADP+ oxidoreductase, EC 1.1.1.0
   NADPH + H+ + 15-methyl-3-oxo-hexa-decanoyl-ACP -> NADP + 15-methyl-3-hydroxy-hexa-decanoyl-ACP  (cytosol)

122. 15-methyl-3-hydroxy-hexa-decanoyl-ACP hydro-lyase, EC 4.2.1.0
   15-methyl-3-hydroxy-hexa-decanoyl-ACP -> H2O + 15-methyl-trans-hexa-dec-2-enoyl-ACP  (cytosol)

123. 15-methyl-trans-hexa-dec-2-enoyl-ACP:NAD+ oxidoreductase (A-specific), EC 1.3.1.0
   NADH + H+ + 15-methyl-trans-hexa-dec-2-enoyl-ACP -> NAD + 15-methyl-hexa-decanoyl-ACP  (cytosol)
   Genes: 89059_._4_._peg_._2897

124. 4-methyl-3-oxo-hexanoyl-ACP:NADP+ oxidoreductase, EC 1.1.1.0
   NADPH + H+ + 4-methyl-3-oxo-hexanoyl-ACP -> NADP + 4-methyl-3-hydroxy-hexanoyl-ACP  (cytosol)